Organism: Mus musculus
Category: Metabolic

## Summary
A triglyceride (TG, triacylglycerol, TAG, or triacylglyceride) is an ester derived from glycerol and three fatty acids. Triglycerides are the main constituents of body fat in humans and other animals, as well as vegetable fat. They are also present in the blood to enable the bidirectional transference of adipose fat and blood glucose from the liver, and are a major component of human skin oils (Wikipedia). De novo biosynthesis of triglycerides is also known as the phosphatidic acid pathway, and it is mainly associated with the liver and adipose tissue. All membrane-localized enzymes are coloured dark green in the image. First, dihydroxyacetone phosphate (or glycerone phosphate) from glycolysis is used by the cytosolic enzyme glycerol-3-phosphate dehydrogenase [NAD(+)] to synthesize sn-glycerol 3-phosphate. Second, the mitochondrial outer membrane enzyme glycerol-3-phosphate acyltransferase esterifies an acyl-group to the sn-1 position of sn-glycerol 3-phosphate to form 1-acyl-sn-glycerol 3-phosphate (lysophosphatidic acid or LPA). The next three steps are localized to the endoplasmic reticulum membrane. The enzyme 1-acyl-sn-glycerol-3-phosphate acyltransferase converts LPA into phosphatidic acid (1,2-diacyl-sn-glycerol 3-phosphate) by esterifying an acyl-group to the sn-2 position of the glycerol backbone. Next, magnesium-dependent phosphatidate phosphatase catalyzes the conversion of phosphatidic acid into diacylglycerol. Last, the enzyme diacylglycerol O-acyltransferase synthesizes triacylglycerol from diacylglycerol and a fatty acyl-CoA.

## Steps
1. NADH + Dihydroxyacetone phosphate + Hydrogen Ion => NAD + Glycerol 3-phosphate; enzyme: Glycerol-3-phosphate dehydrogenase [NAD(+)], cytoplasmic (Gpd1)
2. Arachidonyl-CoA + Glycerol 3-phosphate => Coenzyme A + LPA(20:4(5Z,8Z,11Z,14Z)/0:0); enzyme: Glycerol-3-phosphate acyltransferase 1, mitochondrial (Gpam)
3. Transport: LPA(20:4(5Z,8Z,11Z,14Z)/0:0) [Mitochondrial Outer Membrane] => LPA(20:4(5Z,8Z,11Z,14Z)/0:0) [Endoplasmic Reticulum Membrane]
4. LPA(20:4(5Z,8Z,11Z,14Z)/0:0) + Docosadienoyl-CoA => Coenzyme A + PA(20:4(5Z,8Z,11Z,14Z)/22:2(13Z,16Z)); enzyme: 1-acyl-sn-glycerol-3-phosphate acyltransferase beta (Agpat2)
5. Water + PA(20:4(5Z,8Z,11Z,14Z)/22:2(13Z,16Z)) => DG(20:4(5Z,8Z,11Z,14Z)/22:2(13Z,16Z)/0:0) + Phosphate; enzyme: Phosphatidate phosphatase LPIN1 (Lpin1)
6. DG(20:4(5Z,8Z,11Z,14Z)/22:2(13Z,16Z)/0:0) + Docosahexaenoyl-CoA => Coenzyme A + TG(20:4(5Z,8Z,11Z,14Z)/22:2(13Z,16Z)/22:6(4Z,7Z,10Z,13Z,16Z,19Z)); enzyme: Diacylglycerol O-acyltransferase 1 (Dgat1)

## Linked pathways
Glycolysis via Dihydroxyacetone phosphate

## Proteins
Diacylglycerol O-acyltransferase 1 (Dgat1, Q9Z2A7); Glycerol-3-phosphate acyltransferase 1, mitochondrial (Gpam, Q61586); Phosphatidate phosphatase LPIN1 (Lpin1, Q91ZP3); 1-acyl-sn-glycerol-3-phosphate acyltransferase beta (Agpat2, Q8K3K7); Glycerol-3-phosphate dehydrogenase [NAD(+)], cytoplasmic (Gpd1, P13707)

## Metabolites
Arachidonyl-CoA; Coenzyme A; DG(20:4(5Z,8Z,11Z,14Z)/22:2(13Z,16Z)/0:0); Dihydroxyacetone phosphate; Docosadienoyl-CoA; Docosahexaenoyl-CoA; Glycerol 3-phosphate; Hydrogen Ion; LPA(20:4(5Z,8Z,11Z,14Z)/0:0); NAD; NADH; PA(20:4(5Z,8Z,11Z,14Z)/22:2(13Z,16Z)); Phosphate; TG(20:4(5Z,8Z,11Z,14Z)/22:2(13Z,16Z)/22:6(4Z,7Z,10Z,13Z,16Z,19Z)); Water

Pathway: De Novo Triacylglycerol Biosynthesis TG(20:4(5Z,8Z,11Z,14Z)/22:2(13Z,16Z)/22:6(4Z,7Z,10Z,13Z,16Z,19Z)) (SMP0068094, PW069104)